SRR9219900.asm1 (Gibbons-Lab/2021_microbiome_course_data): Glutathione metabolism
Organism: an organism or community that the file does not name
3 reactions and 4 genes.
The model file names no subsystems; reactions are grouped by the subsystem or pathway that their identifiers have in BiGG, VMH, KEGG or MetaCyc, so a group may be only a fragment of its pathway.

1. Glutathione peroxidase, EC 1.11.1.9
   2 Reduced glutathione + Hydrogen peroxide => Oxidized glutathione + 2 H2O  (extracellular space)
   Genes: k141_95_39

2. Glutathione peridoxase, EC 1.11.1.9
   2 Reduced glutathione + Hydrogen peroxide => Oxidized glutathione + 2 H2O  (cytosol)
   Genes: k141_177_25 or k141_40_13 or k141_95_39

3. Glutathione hydralase (periplasmic), EC 3.4.19.13
   Reduced glutathione + H2O => Cys Gly + L-Glutamate  (cytosol)
   Genes: k141_14_18